One subsystem of AGORA2 Streptococcus infantis SK1076, a genome-scale metabolic model of Streptococcus infantis SK1076, version 2.01: 11 reactions and 11 genes.

reaction | equation | compartment | EC | gene rule | PMID
aspartate kinase, irreversible | L-aspartate + ATP => 4-Phospho-L-aspartate + ADP | cytosol | - | 1005705.3.690.peg | -
aspartate-semialdehyde dehydrogenase | L-Aspartate 4-semialdehyde + Nicotinamide adenine dinucleotide phosphate + hydrogenphosphate <=> 4-Phospho-L-aspartate + proton + Nicotinamide adenine dinucleotide phosphate - reduced | cytosol | 1.2.1.11 | 1005705.3.877_2.peg | -
choline dehydrogenase | Choline + Nicotinamide adenine dinucleotide => betaine aldehyde + proton + Nicotinamide adenine dinucleotide - reduced | cytosol | 1.1.1.-, 1.1.1.1 | HMPREF9967_RS03470 | -
glycine cleavage complex | S-Aminomethyldihydrolipoylprotein + 5,6,7,8-Tetrahydrofolate => Dihydrolipolprotein + 5,10-Methylenetetrahydrofolate + Ammonium | cytosol | 2.1.2.10 | WP_006150919.1 or HMPREF9967_RS08840 | -
Glycine Hydroxymethyltransferase, Reversible | L-serine + 5,6,7,8-Tetrahydrofolate <=> Glycine + Water + 5,10-Methylenetetrahydrofolate | cytosol | 2.1.2.1 | 1005705.3.135.peg | -
homoserine dehydrogenase (NADH) | L-homoserine + Nicotinamide adenine dinucleotide <=> L-Aspartate 4-semialdehyde + proton + Nicotinamide adenine dinucleotide - reduced | cytosol | 1.1.1.3 | 1005705.3.249.peg | -
homoserine dehydrogenase (NADPH) | L-homoserine + Nicotinamide adenine dinucleotide phosphate <=> L-Aspartate 4-semialdehyde + proton + Nicotinamide adenine dinucleotide phosphate - reduced | cytosol | 1.1.1.3 | 1005705.3.249.peg | -
homoserine kinase | ATP + L-homoserine => ADP + proton + O-phosphonato-L-homoserine(2-) | cytosol | 2.7.1.39 | 1005705.3.250_6.peg | -
Threonine Synthase | Water + O-phosphonato-L-homoserine(2-) => hydrogenphosphate + L-threonine | cytosol | 4.2.3.1 | 1005705.3.1684.peg | -
L-Threonine Deaminase | L-threonine => 2-Oxobutanoate + Ammonium | cytosol | 4.3.1.19 | 1005705.3.647_1.peg | -
Phosphoserine Phosphatase (L-Serine) | Water + O-Phospho-L-serine => hydrogenphosphate + L-serine | cytosol | 3.1.3.3 | 1005705.3.1526_4.peg | -

Subsystem: Glycine, serine, alanine, and threonine metabolism